Cofactor and Prosthetic Group Biosynthesis in Mycolicibacterium chubuense NBB4
Subsystem of KBase model GCF_000266905.1, a genome-scale metabolic model of Mycolicibacterium chubuense NBB4. It holds 7 reactions and 11 genes.
The model file names no subsystems; reactions are grouped by the subsystem or pathway that their identifiers have in BiGG, VMH, KEGG or MetaCyc, so a group may be only a fragment of its pathway.

1. Biotin synthase (rxn08180_c0), EC 2.8.1.6
   S-Adenosyl-L-methionine + S + Dethiobiotin -> L-Methionine + H+ + BIOT + 5'-Deoxyadenosine  (cytosol)
   Genes: MYCCH_RS12320

2. Biotin sulfoxide reductase (rxn08178_c0)
   NADH + H+ + d-biotin d-sulfoxide <-> H2O + NAD + BIOT  (cytosol)
   Genes: MYCCH_RS10450

3. 2C-methyl-D-erythritol 2,4 cyclodiphosphate dehydratase (rxn05293_c0)
   NADH + H+ + 2-C-methyl-D-erythritol2-4-cyclodiphosphate -> H2O + NAD + 1-Hydroxy-2-methyl-2-butenyl 4-diphosphate  (cytosol)
   Genes: MYCCH_RS09820

4. thiazole phosphate synthesis (rxn09310_c0)
   ATP + L-Tyrosine + L-Cysteine + 1-deoxy-D-xylulose5-phosphate -> H2O + CO2 + PPi + AMP + L-Alanine + 2 H+ + 4-Methyl-5--2-phosphoethyl-thiazole + 4-Hydroxy-benzylalcohol  (cytosol)
   Genes: MYCCH_RS02355 and MYCCH_RS02350 and MYCCH_RS24350 and MYCCH_RS27635 and MYCCH_RS05030 and MYCCH_RS08915 and MYCCH_RS06895

5. Cobalt-precorrin-2 C(20)-methyltransferase (rxn04046_c0), EC 2.1.1.151
   S-Adenosyl-L-methionine + 2 H+ + Cobalt-precorrin 2 <-> S-Adenosyl-homocysteine + Cobalt-precorrin 3  (cytosol)
   Genes: MYCCH_RS14975

6. S-adenosylmethione:2-demethylmenaquinone methyltransferase (rxn10094_c0)
   S-Adenosyl-L-methionine + 2-Demethylmenaquinone 8 -> S-Adenosyl-homocysteine + H+ + Menaquinone 8  (cytosol)

7. 4-amino-2-methyl-5-phosphomethylpyrimidine synthetase (rxn08131_c0)
   H2O + NAD + AIR -> NADH + 2 Formate + 4 H+ + 4-Amino-5-phosphomethyl-2-methylpyrimidine  (cytosol)